Achromobacter xylosoxidans GCA_900009115.1 (cristalzucsd/Achromobacter_xylosoxidans): Citric Acid Cycle
Organism: Achromobacter xylosoxidans
11 reactions and 23 genes.
The model file names no subsystems; reactions are grouped by the subsystem or pathway that their identifiers have in BiGG, VMH, KEGG or MetaCyc, so a group may be only a fragment of its pathway.

- Fumarate + H2O <-> L-Malate in the cytoplasm. Fumarase (EC 4.2.1.2), encoded by G_CUR65504__46__1 or G_CUR65504__46__1 or G_CUR65504__46__1. Rhea 12463, 12461; KEGG R01082; MetaNetX MNXR99705.
- Nicotinamide adenine dinucleotide + L-Malate <-> H+ + Oxaloacetate + Nicotinamide adenine dinucleotide - reduced in the cytoplasm. Malate dehydrogenase (EC 1.1.1.37, 1.1.1.299), encoded by G_CUR65919__46__1 or G_CUR65004__46__1 or G_CUR67792__46__1 or G_CUR69684__46__1. Rhea 21432, 21433; KEGG R00342; MetaNetX MNXR101439.
- Acetyl-CoA + H2O + Oxaloacetate -> H+ + Citrate + Coenzyme A in the cytoplasm. Citrate synthase (EC 2.3.3.16, 2.3.3.1, 2.3.3.3), encoded by G_CUR64997__46__1. Rhea 16847, 16846; KEGG R00351; MetaNetX MNXR96920.
- Citrate <-> H2O + Cis-Aconitate in the cytoplasm. Aconitase (half-reaction A, Citrate hydro-lyase) (EC 4.2.1.3), encoded by G_CUR70032__46__1 or G_CUR67755__46__1 or G_CUR67345__46__1. Rhea 10230, 10229; KEGG R01325; MetaNetX MNXR95386.
- H2O + Cis-Aconitate <-> Isocitrate in the cytoplasm. Aconitase (half-reaction B, Isocitrate hydro-lyase) (EC 4.2.1.3), encoded by G_CUR70032__46__1 or G_CUR67755__46__1 or G_CUR67345__46__1. Rhea 22145, 22144; KEGG R01900; MetaNetX MNXR95387.
- Nicotinamide adenine dinucleotide phosphate + Isocitrate <-> 2-Oxoglutarate + Nicotinamide adenine dinucleotide phosphate - reduced + CO2 in the cytoplasm. Isocitrate dehydrogenase (NADP) (EC 1.1.1.42), encoded by G_CUR68920__46__1 or G_CUR65310__46__1. Rhea 19629, 19630; KEGG R00267; MetaNetX MNXR100781.
- 2-Oxoglutarate + Nicotinamide adenine dinucleotide + Coenzyme A -> Nicotinamide adenine dinucleotide - reduced + CO2 + Succinyl-CoA in the cytoplasm. 2-Oxogluterate dehydrogenase (EC 1.2.1.52, 2.3.1.61, 1.8.1.4, 1.2.4.2), encoded by G_CUR64986__46__1 or G_CUR64985__46__1 or (G_CUR64984__46__1 and G_CUR68283__46__1 and G_CUR68332__46__1 and G_CUR68579__46__1 and G_CUR66874__46__1). Rhea 27789, 27788; KEGG R08549; MetaNetX MNXR95655.
- ATP + Succinate + Coenzyme A <-> ADP + Phosphate + Succinyl-CoA in the cytoplasm. Succinyl-CoA synthetase (ADP-forming) (EC 6.2.1.5), encoded by G_CUR64785__46__1 and G_CUR64784__46__1. Rhea 17664, 17663; KEGG R00405; MetaNetX MNXR104635.
- O2 + L-Malate -> Hydrogen peroxide + Oxaloacetate in the cytoplasm. Malate oxidase (EC 1.1.5.4), encoded by G_CUR68850__46__1. Rhea 10513, 10512; KEGG R00360; MetaNetX MNXR101715.
- L-Malate + Ubiquinone-8 -> Ubiquinol-8 + Oxaloacetate in the cytoplasm. Malate dehydrogenase (ubiquinone 8 as acceptor), encoded by G_CUR68850__46__1. Rhea 29084, 29086; MetaNetX MNXR101440.
- Fumarate + 2-Demethylmenaquinol 8 -> 2-Demethylmenaquinone 8 + Succinate in the cytoplasm. Fumarate reductase (EC 1.3.99.1), encoded by G_CUR65838__46__1 or G_CUR66841__46__1 or G_CUR66841__46__1. MetaNetX MNXR99639.